SRR9219915.asm1 (Gibbons-Lab/2021_microbiome_course_data): Glyoxylate Metabolism
Organism: an organism or community that the file does not name
4 reactions and 3 genes.
The model file names no subsystems; reactions are grouped by the subsystem or pathway that their identifiers have in BiGG, VMH, KEGG or MetaCyc, so a group may be only a fragment of its pathway.

reaction | equation | compartment | EC | gene rule | PMID
Dehydroglycine Hydratase | Dehydroglycine + H2O + H+ → Glyoxylate + Ammonium | cytosol | - | none (spontaneous) | -
Glyoxalate carboligase | 2 Glyoxylate + H+ → 2-Hydroxy-3-oxopropanoate + CO2 | cytosol | 4.1.1.47 | k141_14_70 | -
Glycolate dehydrogenase (NADP) | Glyoxylate + H+ + Nicotinamide adenine dinucleotide phosphate - reduced → Glycolate + Nicotinamide adenine dinucleotide phosphate | cytosol | 1.1.1.79 | k141_17_331 | -
Glycerate kinase | ATP + (R)-Glycerate → 3-Phospho-D-glycerate + ADP + H+ | cytosol | 2.7.1.31 | k141_9_231 | -